Propanoate metabolism in Mycobacterium abscessus 3A 0930 R
Subsystem of AGORA2 Mycobacterium abscessus 3A 0930 R, a genome-scale metabolic model of Mycobacterium abscessus 3A 0930 R, version 2.01. It holds 9 reactions and 49 genes.
Reactions are grouped by the subsystem they have in other AGORA2 strains.

- Acetoacetate + ATP + CoA → Acetoacetyl-CoA + AMP + Diphosphate in the cytoplasm. Acetoacetyl Coenzyme A:Acetate Coa-Transferase (EC 6.2.1.16), encoded by HJ98_RS03485 or HJ98_RS19005 or HJ98_RS03490 or HJ98_RS19000 or ((HJ98_RS03125 or HJ98_RS15345 or HJ98_RS07450 or HJ98_RS18275 or HJ98_RS16785 or HJ98_RS04560 or HJ98_RS27445 or HJ98_RS04870 or HJ98_RS16120 or HJ98_RS08135 or HJ98_RS00195 or HJ98_RS03555 or HJ98_RS08745 or HJ98_RS07685 or HJ98_RS12970 or HJ98_RS12765 or HJ98_RS15820 or HJ98_RS19825 or HJ98_RS03655 or HJ98_RS08410 or HJ98_RS04545 or HJ98_RS02550 or HJ98_RS27190 or HJ98_RS07625 or HJ98_RS21005 or HJ98_RS03485 or HJ98_RS22650 or HJ98_RS19995 or HJ98_RS19000 or HJ98_RS22330 or HJ98_RS10835 or HJ98_RS16385 or HJ98_RS02595 or HJ98_RS14200 or HJ98_RS15420 or HJ98_RS19005 or HJ98_RS10840 or HJ98_RS02270 or HJ98_RS19055 or HJ98_RS13125) and unknown gene).
- Succinyl-CoA ⇌ (R)-methylmalonyl-CoA(5-) in the cytoplasm. Methylmalonyl-CoA mutase (EC 5.4.99.2), encoded by HJ98_RS12100.
- ATP + CoA + Propionate → ADP + phosphate + Propanoyl-CoA in the cytoplasm. Acetate Coenzyme A Ligase (ADP-Forming) (EC 6.2.1.13), encoded by unknown gene and HJ98_RS23810.
- H2O + Oxaloacetate + Propanoyl-CoA → 2-methylcitrate(3-) + CoA + H+ in the cytoplasm. 2-Methylcitrate Synthase (EC 2.3.3.5), encoded by HJ98_RS02305.
- 2-methylcitrate(3-) → (Z)-but-2-ene-1,2,3-tricarboxylate + H2O in the cytoplasm. 2-methylcitrate dehydratase (EC 4.2.1.79), encoded by HJ98_RS02315.
- (Z)-but-2-ene-1,2,3-tricarboxylate + H2O ⇌ (2S,3R)-3-hydroxybutane-1,2,3-tricarboxylate in the cytoplasm. 2-Methylisocitrate Dehydratase (EC 4.2.1.99), encoded by HJ98_RS12005.
- (2S,3R)-3-hydroxybutane-1,2,3-tricarboxylate ⇌ Pyruvate + Succinate in the cytoplasm. methylisocitrate lyase (EC 4.1.3.30), encoded by HJ98_RS02310.
- phosphate + Propanoyl-CoA → CoA + Propanoyl phosphate in the cytoplasm. Phosphate acetyltransferase (EC 2.3.1.8), encoded by HJ98_RS04230.
- ADP + Propanoyl phosphate ⇌ ATP + Propionate in the cytoplasm. Propionate kinase (EC 2.7.2.1), encoded by HJ98_RS04235.